O-Antigen nucleotide sugar biosynthesis - Clostridium botulinum A Hall
KEGG pathway cbh00541
Organism: Clostridium botulinum A Hall (Prokaryotes > Bacteria > Clostridia > Clostridium)
Projected from a reference pathway through KEGG orthologs, so not all of it need apply to this organism.
Only part of this genome's gene assignments is listed here.
Class: Metabolism > Glycan biosynthesis and metabolism

dTDP-L-Rha biosynthesis, Glc-1P => dTDP-L-Rha (module M00793, partly present):
Step 1: D-Glucose 1-phosphate => dTDP-glucose. dTTP + D-Glucose 1-phosphate <=> Diphosphate + dTDP-glucose (R02328, EC 2.7.7.24). Catalysed by glucose-1-phosphate thymidylyltransferase: CLC_1999.
Step 2: dTDP-glucose => dTDP-4-oxo-6-deoxy-D-glucose. dTDP-glucose <=> dTDP-4-oxo-6-deoxy-D-glucose + H2O (R06513, EC 4.2.1.46). Catalysed by dTDP-glucose 4,6-dehydratase: rfbB (CLC_2000).
Step 3: dTDP-4-oxo-6-deoxy-D-glucose <=> dTDP-4-dehydro-beta-L-rhamnose (R06514, EC 5.1.3.13). Catalysed by dTDP-4-dehydrorhamnose 3,5-epimerase: rfbC (CLC_2589).
Step 4: dTDP-4-dehydro-beta-L-rhamnose => dTDP-L-rhamnose. Reaction R02777.

UDP-ManNAc3NAcA biosynthesis, UDP-GlcNAc => UDP-ManNAc3NAcA (module M01035, partly present):
Step 1: UDP-N-acetyl-alpha-D-glucosamine => UDP-N-acetyl-2-amino-2-deoxy-D-glucuronate. UDP-N-acetyl-alpha-D-glucosamine + 2 NAD+ + H2O <=> UDP-N-acetyl-2-amino-2-deoxy-D-glucuronate + 2 NADH + 2 H+ (R00421, EC 1.1.1.136). Catalysed by UDP-N-acetyl-D-glucosamine dehydrogenase: CLC_3010.
Step 2: UDP-N-acetyl-2-amino-2-deoxy-D-glucuronate => UDP-2-acetamido-2-deoxy-alpha-D-ribo-hex-3-uluronate. UDP-N-acetyl-2-amino-2-deoxy-D-glucuronate + NAD+ <=> UDP-2-acetamido-2-deoxy-alpha-D-ribo-hex-3-uluronate + NADH + H+ (R10140, EC 1.1.1.335). Catalysed by UDP-N-acetyl-2-amino-2-deoxyglucuronate dehydrogenase: CLC_3009.
Step 3: UDP-2-acetamido-2-deoxy-alpha-D-ribo-hex-3-uluronate => UDP-2-acetamido-3-amino-2,3-dideoxy-alpha-D-glucuronate. Reaction R10141.
Step 4: UDP-2-acetamido-3-amino-2,3-dideoxy-alpha-D-glucuronate => UDP-2,3-diacetamido-2,3-dideoxy-alpha-D-glucuronate. Reaction R10100.
Step 5: UDP-2,3-diacetamido-2,3-dideoxy-alpha-D-glucuronate <=> UDP-2,3-diacetamido-2,3-dideoxy-alpha-D-mannuronate (R09600, EC 5.1.3.23). Catalysed by UDP-GlcNAc3NAcA epimerase: CLC_3002.

Further reactions:
* 2,4-Bis(acetamido)-2,4,6-trideoxy-beta-L-altropyranose => Pseudaminic acid. 2,4-Bis(acetamido)-2,4,6-trideoxy-beta-L-altropyranose + Phosphoenolpyruvate + H2O <=> Pseudaminic acid + Orthophosphate (R09841, EC 2.5.1.97). Catalysed by pseudaminic acid synthase: CLC_2594.
* D-Glucose 1-phosphate <=> CDP-glucose. CTP + D-Glucose 1-phosphate <=> Diphosphate + CDP-glucose (R00956, EC 2.7.7.33). Catalysed by glucose-1-phosphate cytidylyltransferase: rfbF (CLC_2592).
* UDP-N-acetyl-alpha-D-glucosamine <=> UDP-N-acetyl-D-mannosamine (R00420, EC 5.1.3.14). Catalysed by UDP-N-acetylglucosamine 2-epimerase (non-hydrolysing): mnaA (CLC_0196).
* D-Mannose 1-phosphate <=> GDP-mannose. GTP + D-Mannose 1-phosphate <=> Diphosphate + GDP-mannose (R00885, EC 2.7.7.13). Catalysed by mannose-1-phosphate guanylyltransferase: CLC_0150.
* D-Glucose 1-phosphate <=> UDP-glucose. UTP + D-Glucose 1-phosphate <=> Diphosphate + UDP-glucose (R00289, EC 2.7.7.9). Catalysed by UTP--glucose-1-phosphate uridylyltransferase: galU (CLC_3016).
* N-Acetyl-alpha-D-glucosamine 1-phosphate => UDP-N-acetyl-alpha-D-glucosamine. UTP + N-Acetyl-alpha-D-glucosamine 1-phosphate <=> Diphosphate + UDP-N-acetyl-alpha-D-glucosamine (R00416, EC 2.7.7.23). Catalysed by bifunctional UDP-N-acetylglucosamine pyrophosphorylase / glucosamine-1-phosphate N-acetyltransferase: glmU (CLC_3523).
